Lipopolysaccharide biosynthesis in Thioflavicoccus mobilis 8321
Subsystem of KBase model GCF_000327045.1, a genome-scale metabolic model of Thioflavicoccus mobilis 8321. It holds 18 reactions and 13 genes.
The model file names no subsystems; reactions are grouped by the subsystem or pathway that their identifiers have in BiGG, VMH, KEGG or MetaCyc, so a group may be only a fragment of its pathway.

reaction | equation | compartment | EC | gene rule | PMID
rxn02331_c0: phosphoenolpyruvate:D-arabinose-5-phosphate C-(1-carboxyvinyl)transferase (phosphate-hydrolysing, 2-carboxy-2-oxoethyl-forming) | H2O + Phosphoenolpyruvate + D-Arabinose5-phosphate → Phosphate + 3-Deoxy-D-manno-octulosonate8-phosphate | cytosol | 2.5.1.55, 4.1.2.16 | THIMO_RS06330 | -
rxn02404_c0: 3-Deoxy-D-manno-octulosonate-8-phosphate 8-phosphohydrolase | H2O + 3-Deoxy-D-manno-octulosonate8-phosphate → Phosphate + KDO | cytosol | 3.1.3.45 | THIMO_RS13145 | -
rxn02405_c0: CTP:3-deoxy-D-manno-octulosonate cytidylyltransferase | CTP + KDO → PPi + H+ + CMP-KDO | cytosol | 2.7.7.38 | THIMO_RS16095 | -
rxn03439_c0: CMP-3-deoxy-D-manno-oct-2-ulosonate:(KDO)-lipid IVA 3-deoxy-D-manno-oct-2-ulosonate transferase | CMP-KDO + KDO-lipid IV(A) ⇌ CMP + H+ + kdo2-lipid iva | cytosol | 2.4.99.13 | THIMO_RS09310 | -
rxn06865_c0: Endotoxin Synthesis (lauroyl transferase) | kdo2-lipid iva + Dodecanoyl-ACP → Lauroyl-KDO2-lipid IV(A) + ACP | cytosol | 2.3.1.-, 2.3.1.241 | THIMO_RS00530 and THIMO_RS01940 | -
rxn06848_c0: Endotoxin Synthesis (myristoyl transferase) | Lauroyl-KDO2-lipid IV(A) + Myristoyl-ACP → kdo2-lipid a + ACP | cytosol | 2.3.1.- | - | -
rxn03182_c0: CMP-3-deoxy-D-manno-oct-2-ulosonate:lipid IVA 3-deoxy-D-manno-oct-2-ulosonate transferase | CMP-KDO + Lipid IV(A) ⇌ CMP + H+ + KDO-lipid IV(A) | cytosol | 2.4.99.12 | THIMO_RS09310 | -
rxn06729_c0: (R)-3-Hydroxytetradecanoly-[acyl-carrier-protein]:UDP-N-acetyl-glucosamine 3-O-(3-hydroxytetradecanoyl)transferase | UDP-N-acetylglucosamine + H+ + HMA → UDP-3-O-(beta-hydroxymyristoyl)-N-acetylglucosamine + ACP | cytosol | 2.3.1.129 | THIMO_RS03505 and THIMO_RS00910 | -
rxn03146_c0: UDP-3-O-[(3R)-3-hydroxymyristoyl]-N-acetylglucosamine amidohydrolase | H2O + UDP-3-O-(beta-hydroxymyristoyl)-N-acetylglucosamine ⇌ Acetate + UDP-3-O-(beta-hydroxymyristoyl)-D-glucosamine | cytosol | 3.5.1.108 | THIMO_RS14745 | -
rxn06723_c0: (3R)-3-hydroxymyristoyl-[acyl-carrier protein]:UDP-3-O-[(3R)-3-hydroxymyristoyl]-alpha-D-glucosamine N-acetyltransferase | UDP-3-O-(beta-hydroxymyristoyl)-D-glucosamine + HMA → UDP-2,3-bis(3-hydroxytetradecanoyl)glucosamine + ACP | cytosol | 2.3.1.191 | THIMO_RS03495 | -
rxn03159_c0: UDP-2,3-bis(3-hydroxytetradecanoyl)glucosamine:2,3-bis-(3-hydroxytetradecanoyl)-alpha-D-glucosaminyl-1-phosphate 2,3-bis(3-hydroxytetradecanoyl)-glucosaminyltransferase | UDP-2,3-bis(3-hydroxytetradecanoyl)glucosamine + Lipid X ⇌ UDP + Lipid A disaccharide | cytosol | 2.4.1.182 | THIMO_RS03510 | -
rxn03181_c0: ATP:2,3,2',3'-tetrakis(3-hydroxytetradecanoyl)-D-glucosaminyl-beta-D-1,6-glucosaminyl-alpha-phosphate 4-O'-phosphotransferase | ATP + Lipid A disaccharide ⇌ ADP + H+ + Lipid IV(A) | cytosol | 2.7.1.130 | THIMO_RS16085 | -
rxn03130_c0: UDP-2,3-bis[(3R)-3-hydroxymyristoyl]-alpha-D-glucosamine 2,3-bis[(3R)-3-hydroxymyristoyl]-beta-D-glucosaminyl 1-phosphate phosphohydrolase | H2O + UDP-2,3-bis(3-hydroxytetradecanoyl)glucosamine → 2 H+ + UMP + Lipid X | cytosol | 3.6.1.54 | THIMO_RS01600 | -
rxn03917_c0: D-glycero-beta-D-manno-heptose-7-phosphate aldose-ketose-isomerase | Sedoheptulose7-phosphate → D-Glycero-D-manno-heptose7-phosphate | cytosol | 5.3.1.28 | - | -
rxn03918_c0: ATP:D-glycero-beta-D-manno-heptose 7-phosphate 1-phosphotransferase | ATP + D-Glycero-D-manno-heptose7-phosphate → ADP + H+ + D-Glycero-D-manno-heptose1-7-bisphosphate | cytosol | 2.7.1.167 | - | -
rxn03919_c0: D-glycero-beta-D-manno-heptose 1,7-bisphosphate 7-phosphohydrolase | H2O + D-Glycero-D-manno-heptose1-7-bisphosphate → Phosphate + D-Glycero-D-manno-heptose1-phosphate | cytosol | 3.1.3.82 | - | -
rxn03916_c0: ATP:D-glycero-beta-D-manno-heptose 1-phosphate adenylyltransferase | ATP + D-Glycero-D-manno-heptose1-phosphate → PPi + ADP-D-glycero-D-manno-heptose | cytosol | 2.7.7.70 | - | -
rxn03511_c0: ADP-D-glycero-D-manno-heptose 6-epimerase | ADP-D-glycero-D-manno-heptose → ADP-L-glycero-D-manno-heptose | cytosol | 5.1.3.20 | - | -

Genes: THIMO_RS16085, THIMO_RS06330, THIMO_RS13145, THIMO_RS03510, THIMO_RS03495, THIMO_RS14745, THIMO_RS16095, THIMO_RS00530, THIMO_RS01940, THIMO_RS09310, THIMO_RS03505, THIMO_RS00910, THIMO_RS01600